Fructose and mannose metabolism in an organism or community that the file does not name
Subsystem of C3M10 (sirno/niche_expansion_data), a genome-scale metabolic model of an organism or community that the file does not name. It holds 3 reactions and 2 genes.
The model file names no subsystems; reactions are grouped by the subsystem or pathway that their identifiers have in BiGG, VMH, KEGG or MetaCyc, so a group may be only a fragment of its pathway.

reaction | equation | compartment | EC | gene rule | PMID
D Fructose 1 phosphate D glyceraldehyde 3 phosphate lyase | D-Fructose 1-phosphate <=> Dihydroxyacetone phosphate + D-Glyceraldehyde | cytosol | 4.1.2.13 | - | -
Mannose 1 phosphate guanylyltransferase | GTP + H+ + D-Mannose 1-phosphate => GDP-D-mannose + Diphosphate | cytosol | 2.7.7.13 | SEED_fig_6666666_304727_peg_2458 | -
D sorbitol dehydrogenase  D fructose producing | NAD+ + D-Sorbitol => D-Fructose + H+ + NADH | cytosol | 1.1.1.15 | SEED_fig_6666666_304727_peg_1566 | -

Genes: SEED_fig_6666666_304727_peg_2458, SEED_fig_6666666_304727_peg_1566